SRR9222231.asm1 (Gibbons-Lab/2021_microbiome_course_data): Arginine and proline metabolism
Organism: an organism or community that the file does not name
37 reactions and 24 genes.
The model file names no subsystems; reactions are grouped by the subsystem or pathway that their identifiers have in BiGG, VMH, KEGG or MetaCyc, so a group may be only a fragment of its pathway.

1. Acetylornithine deacetylase, EC 3.5.1.14, 3.5.1.16
   N2-Acetyl-L-ornithine + H2O -> Acetate + Ornithine  (cytosol)
   Genes: k79_48_62

2. Ornithine Decarboxylase, EC 4.1.1.17
   H+ + Ornithine -> CO2 + Putrescine  (cytosol)
   Genes: k79_114_30 or k79_58_95

3. Putrescine acetyltransferase, EC 2.3.1.57
   Acetyl-CoA + Putrescine -> N Acetylputrescine + Coenzyme A + H+  (cytosol)
   Genes: k79_31_5 or k79_93_58

4. N acetylputrescine oxygen oxireductase  deaminating, EC 1.4.3.4
   N Acetylputrescine + H2O + O2 -> Hydrogen peroxide + N4 Acetylaminobutanal + Ammonium  (cytosol)

5. N4 AcetylaminobutanalNAD oxidoreductase, EC 1.2.1.3
   H2O + N4 Acetylaminobutanal + Nicotinamide adenine dinucleotide -> 4 Acetamidobutanoate + 2 H+ + Nicotinamide adenine dinucleotide - reduced  (cytosol)
   Genes: k79_94_63

6. Putrescine Transaminase, EC 2.6.1.29, 2.6.1.82
   2-Oxoglutarate + Putrescine -> 4-Aminobutanal + L-Glutamate  (cytosol)
   Genes: k79_80_110

7. Aminobutyraldehyde dehydrogenase, EC 1.2.1.-, 1.2.1.19, 1.2.1.3
   4-Aminobutanal + H2O + Nicotinamide adenine dinucleotide -> 4-Aminobutanoate + 2 H+ + Nicotinamide adenine dinucleotide - reduced  (cytosol)
   Genes: k79_94_63

8. 4-aminobutyrate transaminase, EC 2.6.1.19
   4-Aminobutanoate + 2-Oxoglutarate -> L-Glutamate + Succinic semialdehyde  (cytosol)
   Genes: k79_80_110 or k79_83_2

9. N-acetylglutamate synthase, EC 2.3.1.1
   Acetyl-CoA + L-Glutamate -> N-Acetyl-L-glutamate + Coenzyme A + H+  (cytosol)
   Genes: k79_61_4

10. Acetylornithine transaminase, EC 2.6.1.11
   N2-Acetyl-L-ornithine + 2-Oxoglutarate <-> N-Acetyl-L-glutamate 5-semialdehyde + L-Glutamate  (cytosol)
   Genes: k79_80_110 or k79_83_2

11. Ornithine transaminase, EC 2.6.1.13
   2-Oxoglutarate + Ornithine <-> L-Glutamate 5-semialdehyde + L-Glutamate  (cytosol)
   Genes: k79_80_110

12. L-glutamate 5-semialdehyde dehydratase (spontaneous)
   L-Glutamate 5-semialdehyde -> 1-Pyrroline-5-carboxylate + H2O + H+  (cytosol)
   Genes: none (spontaneous)

13. Pyrroline-5-carboxylate reductase, EC 1.5.1.2
   1-Pyrroline-5-carboxylate + 2 H+ + Nicotinamide adenine dinucleotide phosphate - reduced -> Nicotinamide adenine dinucleotide phosphate + L-Proline  (cytosol)
   Genes: k79_102_205

14. Pyrroline-5-carboxylate reductase(nadh), EC 1.5.1.2, 1.5.99.8
   1-Pyrroline-5-carboxylate + 2 H+ + Nicotinamide adenine dinucleotide - reduced -> Nicotinamide adenine dinucleotide + L-Proline  (cytosol)
   Genes: k79_102_205

15. Glutamate 5-kinase, EC 2.7.2.11
   ATP + L-Glutamate -> ADP + L-Glutamate 5-phosphate  (cytosol)

16. Glutamate-5-semialdehyde dehydrogenase, EC 1.2.1.41
   L-Glutamate 5-phosphate + H+ + Nicotinamide adenine dinucleotide phosphate - reduced -> L-Glutamate 5-semialdehyde + Nicotinamide adenine dinucleotide phosphate + Phosphate  (cytosol)

17. Succinate-semialdehyde dehydrogenase (NAD), EC 1.2.1.16, 1.2.1.24
   H2O + Nicotinamide adenine dinucleotide + Succinic semialdehyde -> 2 H+ + Nicotinamide adenine dinucleotide - reduced + Succinate  (cytosol)
   Genes: k79_112_69 or k79_65_34 or k79_94_63

18. Succinate-semialdehyde dehydrogenase (NADP), EC 1.2.1.16, 1.2.1.79
   H2O + Nicotinamide adenine dinucleotide phosphate + Succinic semialdehyde -> 2 H+ + Nicotinamide adenine dinucleotide phosphate - reduced + Succinate  (cytosol)
   Genes: k79_65_34 or k79_94_63

19. Spermidine synthase, EC 2.5.1.16
   S-Adenosylmethioninamine + Putrescine -> 5-Methylthioadenosine + H+ + Spermidine  (cytosol)
   Genes: k79_114_32

20. Methylthioadenosine nucleosidase, EC 3.2.2.16, 3.2.2.9
   5-Methylthioadenosine + H2O -> 5-Methylthio-D-ribose + Adenine  (cytosol)
   Genes: k79_101_12

21. 5-methylthioribose kinase, EC 2.7.1.100
   5-Methylthio-D-ribose + ATP -> 5-Methylthio-5-deoxy-D-ribose 1-phosphate + ADP + H+  (cytosol)

22. 5-methylthioribose-1-phosphate isomerase, EC 5.3.1.23
   5-Methylthio-5-deoxy-D-ribose 1-phosphate <-> 5-Methylthio-5-deoxy-D-ribulose 1-phosphate  (cytosol)

23. 5-Methylthio-5-deoxy-D-ribulose 1-phosphate dehydratase, EC 4.2.1.109
   5-Methylthio-5-deoxy-D-ribulose 1-phosphate -> 2,3-diketo-5-methylthio-1-phosphopentane + H2O  (cytosol)

24. Ornithine carbamoyltransferase, EC 2.1.3.3
   Carbamoyl phosphate + Ornithine <-> L-Citrulline + H+ + Phosphate  (cytosol)

25. Argininosuccinate synthase, EC 6.3.4.5
   L-Aspartate + ATP + L-Citrulline -> AMP + N(omega)-(L-Arginino)succinate + H+ + Diphosphate  (cytosol)

26. Argininosuccinate lyase, EC 4.3.2.1
   N(omega)-(L-Arginino)succinate <-> L-Arginine + Fumarate  (cytosol)

27. Arginine decarboxylase, EC 4.1.1.19
   L-Arginine + H+ -> Agmatine + CO2  (cytosol)
   Genes: k79_114_30

28. Agmatinase, EC 3.5.3.11
   Agmatine + H2O -> Putrescine + Urea  (cytosol)
   Genes: k79_114_33

29. L Arginine pyruvate transaminase, EC 2.6.1.84
   L-Arginine + Pyruvate <-> 2-Oxoarginine + L-Alanine  (cytosol)
   Genes: k79_61_20

30. Adenosylmethionine decarboxylase, EC 4.1.1.50
   S-Adenosyl-L-methionine + H+ -> S-Adenosylmethioninamine + CO2  (cytosol)
   Genes: k79_114_31

31. Aminopeptidase (pro-gly)
   H2O + L-Prolinylglycine -> Glycine + L-Proline  (cytosol)
   Genes: k79_101_51 or k79_93_46

32. Carbamoyl-phosphate synthase (glutamine-hydrolysing), EC 6.3.5.5
   2 ATP + L-Glutamine + H2O + Bicarbonate -> 2 ADP + Carbamoyl phosphate + L-Glutamate + 2 H+ + Phosphate  (cytosol)
   Genes: k79_48_25 or k79_48_27 or k79_48_28 or (k79_48_27 and k79_48_28)

33. L erythro 4 Hydroxyglutamate2 oxoglutarate aminotransferase, EC 2.6.1.23
   2-Oxoglutarate + L erythro 4 Hydroxyglutamate -> 4 Hydroxy 2 oxoglutarate + L-Glutamate  (cytosol)
   Genes: k79_117_32 or k79_26_23 or k79_61_20

34. L hydroxyproline reductase  NAD, EC 1.5.1.12, 1.5.1.2
   L 1 Pyrroline 3 hydroxy 5 carboxylate + 2 H+ + Nicotinamide adenine dinucleotide - reduced -> Trans 4 Hydroxy L proline + Nicotinamide adenine dinucleotide  (cytosol)
   Genes: k79_102_205

35. L hydroxyproline reductase  NADP, EC 1.5.1.12, 1.5.1.2
   L 1 Pyrroline 3 hydroxy 5 carboxylate + 2 H+ + Nicotinamide adenine dinucleotide phosphate - reduced <-> Trans 4 Hydroxy L proline + Nicotinamide adenine dinucleotide phosphate  (cytosol)
   Genes: k79_102_205

36. Trans-4-Hydroxy-L-proline:NAD+ 5-oxidoreductase Arginine and proline metabolism EC:1.5.1.2, EC 1.5.1.12
   Trans 4 Hydroxy L proline + Nicotinamide adenine dinucleotide <-> L 1 Pyrroline 3 hydroxy 5 carboxylate + 2 H+ + Nicotinamide adenine dinucleotide - reduced  (cytosol)
   Genes: k79_102_205

37. L-1-pyrroline-3-hydroxy-5-carboxylate dehydrogenase, EC 1.2.1.88, 1.5.1.12
   L 1 Pyrroline 3 hydroxy 5 carboxylate + 2 H2O + Nicotinamide adenine dinucleotide -> L erythro 4 Hydroxyglutamate + H+ + Nicotinamide adenine dinucleotide - reduced  (cytosol)